Erythranthe_guttata_SEED_model (dengxiao01/model_contorl): phytyl diphosphate biosynthesis
Organism: Erythranthe guttata
3 reactions and 2 genes.
The model file names no subsystems; reactions are grouped by the subsystem or pathway that their identifiers have in BiGG, VMH, KEGG or MetaCyc, so a group may be only a fragment of its pathway.

- NADPH + H+ + Geranylgeranyl diphosphate => NADP + Dihydrogeranylgeranyl diphosphate in the stroma_0. dihydrogeranylgeranyl-diphosphate:NADP+ oxidoreductase (EC 1.3.1.-), encoded by Migut.B01195.1 or Migut.I00184.1.
- NADPH + H+ + Dihydrogeranylgeranyl diphosphate => NADP + Tetrahydrogeranylgeranyl diphosphate in the stroma_0. tetrahydrogeranylgeranyl-diphosphate:NADP+ oxidoreductase (EC 1.3.1.-), encoded by Migut.B01195.1 or Migut.I00184.1.
- NADPH + H+ + Tetrahydrogeranylgeranyl diphosphate => NADP + Phytyl diphosphate in the stroma_0. phytyl-diphosphate:NADP+ oxidoreductase (EC 1.3.1.-), encoded by Migut.B01195.1 or Migut.I00184.1.

Genes: Migut.B01195.1, Migut.I00184.1